One subsystem of 1247414.3 (emmamglass/PATHGENN), a genome-scale metabolic model of Neisseria gonorrhoeae NG-k51.05: 7 reactions and 9 genes.
The model file names no subsystems; reactions are grouped by the subsystem or pathway that their identifiers have in BiGG, VMH, KEGG or MetaCyc, so a group may be only a fragment of its pathway.
Identifiers like ngk:NGK_2124 are KEGG genes, often of other species, which seem to stand in for this genome's matching genes.

reaction | equation | compartment | EC | gene rule | PMID
Pimelyl-[Acyl-Carrier Protein] Methyl Ester Hydrolase | O-[S-(6-methoxycarbonylhexanoyl)pantetheine-4'-phosphoryl]-L-serine(1-) residue + H2O ⇌ 7-Hydroxy-7-oxoheptanoyl-[acyl-carrier protein] + Methanol | cytosol | 3.1.1.85 | ngk:NGK_2124 or ngo:NGO1482 | -
Biotin:CoA ligase (AMP-forming) | BIOT + ATP → Biotinyl-5-AMP + PPi | cytosol | 6.2.1.11, 6.3.4.10, 6.3.4.11 | ngk:NGK_2238 | -
Biotinyl-5'-AMP:apo-[carboxylase] ligase (AMP-forming) | Apo-[carboxylase] + Biotinyl-5-AMP ⇌ AMP + 2 H+ + Holo-[carboxylase] | cytosol | 6.3.4.10, 6.3.4.11, 6.3.4.15 | ngk:NGK_2238 | -
6-Carboxyhexanoyl-Coa:L-Alanine C-Carboxyhexanoyltransferase (Decarboxylating) | Pimeloyl-CoA + L-Alanine + H+ ⇌ 8-Amino-7-oxononanoate + CoA + CO2 | cytosol | 2.3.1.47 | ngk:NGK_1753 | -
7,8-diaminonanoate transaminase | S-Adenosyl-L-methionine + 8-Amino-7-oxononanoate ⇌ S-Adenosyl-4-methylthio-2-oxobutanoate + 7-8-Diaminononanoate | cytosol | 2.6.1.62 | ngk:NGK_0457 | -
7,8-Diaminononanoate:carbon-dioxide cyclo-ligase | 7-8-Diaminononanoate + ATP + CO2 → Dethiobiotin + ADP + Phosphate + 3 H+ | cytosol | 6.3.3.3 | sgl:SG1466 or ngo:NGO0309 | -
S-Adenosyl-L-Methionine:Malonyl-Coa O-Methyltransferase | S-Adenosyl-L-methionine + Malonyl-CoA ⇌ Malonyl-CoA methyl ester + S-Adenosyl-homocysteine | cytosol | 2.1.1.197 | ngo:NGO1481 or ngk:NGK_2123 | -

Subsystem: Biotin metabolism